Purine synthesis in an organism or community that the file does not name
Subsystem of Veith2015 - Genome-scale metabolic model of Enterococcus faecalis V583 (Clem-Jos/pairwise_tool_comp), a genome-scale metabolic model of an organism or community that the file does not name. It holds 3 reactions and 5 genes.
The model file names no subsystems; reactions are grouped by the subsystem or pathway that their identifiers have in BiGG, VMH, KEGG or MetaCyc, so a group may be only a fragment of its pathway.

1. phosphoribosylaminoimidazole carboxylase (AIRC), EC 4.1.1.21
   air c + co2 c → 5aizc c + h c  (cytoplasm)
   Genes: COBRAProtein375 or COBRAProtein373 or COBRAProtein374

2. phosphoribosylaminoimidazolesuccinocarboxamide synthase (PRASCS), EC 6.3.2.6
   5aizc c + asp L c + atp c ⇌ 25aics c + adp c + h c + pi c  (cytoplasm)
   Genes: COBRAProtein639

3. phosphoribosylglycinamide synthetase (PRAGS), EC 6.3.4.13
   atp c + gly c + pram c → adp c + gar c + h c + pi c  (cytoplasm)
   Genes: COBRAProtein626

Genes: COBRAProtein375, COBRAProtein373, COBRAProtein374, COBRAProtein626, COBRAProtein639